# Metabolic pathways - Cohnella abietis (part 2 of 7)
KEGG pathway cohn01100
Organism: Cohnella abietis (Prokaryotes > Bacteria > Bacilli > Cohnella)
Projected from a reference pathway through KEGG orthologs, so not all of it need apply to this organism.

Glycolysis (Embden-Meyerhof pathway), glucose => pyruvate (module M00001, complete in this genome):
7) 3-Phospho-D-glyceroyl phosphate <=> 3-Phospho-D-glycerate. ATP + 3-Phospho-D-glycerate <=> ADP + 3-Phospho-D-glyceroyl phosphate (R01512, EC 2.7.2.3). Catalysed by phosphoglycerate kinase: pgk (KCTCHS21_05220).
8) 3-Phospho-D-glycerate <=> 2-Phospho-D-glycerate. 2-Phospho-D-glycerate <=> 3-Phospho-D-glycerate (R01518, EC 5.4.2.11, 5.4.2.12). Catalysed by 2,3-bisphosphoglycerate-dependent phosphoglycerate mutase: pgm (KCTCHS21_52720); 2,3-bisphosphoglycerate-independent phosphoglycerate mutase: gpmI (KCTCHS21_05240); 2,3-bisphosphoglycerate-dependent phosphoglycerate mutase: KCTCHS21_26160.
9) 2-Phospho-D-glycerate <=> Phosphoenolpyruvate. 2-Phospho-D-glycerate <=> Phosphoenolpyruvate + H2O (R00658, EC 4.2.1.11). Catalysed by enolase 1/2/3: eno (KCTCHS21_05250).
10) Phosphoenolpyruvate <=> Pyruvate. ATP + Pyruvate <=> ADP + Phosphoenolpyruvate (R00200, EC 2.7.1.40). Catalysed by pyruvate kinase: pyk (KCTCHS21_43860).

Methionine biosynthesis, aspartate => homoserine => methionine (module M00017, complete in this genome):
1) L-Aspartate <=> 4-Phospho-L-aspartate. ATP + L-Aspartate <=> ADP + 4-Phospho-L-aspartate (R00480, EC 2.7.2.4). Catalysed by aspartate kinase: KCTCHS21_24630, KCTCHS21_37770.
2) 4-Phospho-L-aspartate <=> L-Aspartate 4-semialdehyde. L-Aspartate 4-semialdehyde + Orthophosphate + NADP+ <=> 4-Phospho-L-aspartate + NADPH + H+ (R02291, EC 1.2.1.11). Catalysed by aspartate-semialdehyde dehydrogenase: asd (KCTCHS21_37780).
3) L-Aspartate 4-semialdehyde <=> L-Homoserine. L-Homoserine + NAD+ <=> L-Aspartate 4-semialdehyde + NADH + H+ (R01773, EC 1.1.1.3). Catalysed by homoserine dehydrogenase: hom (KCTCHS21_19460). Alternatively: L-Homoserine + NADP+ <=> L-Aspartate 4-semialdehyde + NADPH + H+ (R01775, EC 1.1.1.3). Catalysed by homoserine dehydrogenase: hom.
4) L-Homoserine <=> O-Succinyl-L-homoserine. Succinyl-CoA + L-Homoserine <=> CoA + O-Succinyl-L-homoserine (R01777, EC 2.3.1.46). Catalysed by homoserine O-succinyltransferase/O-acetyltransferase: KCTCHS21_16140.
5) O-Succinyl-L-homoserine <=> L-Cystathionine. O-Succinyl-L-homoserine + L-Cysteine <=> L-Cystathionine + Succinate (R03260, EC 2.5.1.48). Catalysed by cystathionine gamma-synthase: KCTCHS21_16150.
6) From the product of step 3: L-Homoserine <=> O-Phospho-L-homoserine. ATP + L-Homoserine <=> ADP + O-Phospho-L-homoserine (R01771, EC 2.7.1.39). Catalysed by homoserine kinase: thrB (KCTCHS21_19470).
7) O-Phospho-L-homoserine <=> L-Cystathionine. Reaction R13363. No gene is listed for this step.
8) L-Cystathionine <=> L-Homocysteine. L-Cystathionine + H2O <=> L-Homocysteine + Ammonia + Pyruvate (R01286, EC 4.4.1.13). Catalysed by cysteine-S-conjugate beta-lyase: KCTCHS21_16160.
9) L-Homocysteine <=> L-Methionine. 5-Methyltetrahydrofolate + L-Homocysteine <=> Tetrahydrofolate + L-Methionine (R00946, EC 2.1.1.13). Catalysed by 5-methyltetrahydrofolate--homocysteine methyltransferase: metH (KCTCHS21_30590); methionine synthase / methylenetetrahydrofolate reductase (NADH): yitJ (KCTCHS21_39340). Alternatively: 5-Methyltetrahydropteroyltri-L-glutamate + L-Homocysteine <=> Tetrahydropteroyltri-L-glutamate + L-Methionine (R04405, EC 2.1.1.14). Catalysed by 5-methyltetrahydropteroyltriglutamate--homocysteine methyltransferase: metE (KCTCHS21_15720).

Pimeloyl-ACP biosynthesis, BioC-BioH pathway, malonyl-ACP => pimeloyl-ACP (module M00572, complete in this genome):
1) Malonyl-[acyl-carrier protein] <=> Malonyl-[acp] methyl ester. S-Adenosyl-L-methionine + Malonyl-[acyl-carrier protein] <=> S-Adenosyl-L-homocysteine + Malonyl-[acp] methyl ester (R09543, EC 2.1.1.197). Catalysed by malonyl-CoA O-methyltransferase: bioC (KCTCHS21_53460).
2) Malonyl-[acp] methyl ester <=> 3-Ketoglutaryl-[acp] methyl ester. Malonyl-[acp] methyl ester + Malonyl-[acyl-carrier protein] <=> 3-Ketoglutaryl-[acp] methyl ester + CO2 + Acyl-carrier protein (R10115, EC 2.3.1.179). Catalysed by 3-oxoacyl-[acyl-carrier-protein] synthase II: KCTCHS21_38780.
3) 3-Ketoglutaryl-[acp] methyl ester <=> 3-Hydroxyglutaryl-[acp] methyl ester. 3-Ketoglutaryl-[acp] methyl ester + NADPH + H+ <=> 3-Hydroxyglutaryl-[acp] methyl ester + NADP+ (R10116, EC 1.1.1.100). Catalysed by 3-oxoacyl-[acyl-carrier protein] reductase: KCTCHS21_21520, fabG_2, KCTCHS21_37680, fabG_3, fabG_4, KCTCHS21_58340.
4) 3-Hydroxyglutaryl-[acp] methyl ester <=> Enoylglutaryl-[acp] methyl ester. 3-Hydroxyglutaryl-[acp] methyl ester <=> Enoylglutaryl-[acp] methyl ester + H2O (R10117, EC 4.2.1.59). Catalysed by 3-hydroxyacyl-[acyl-carrier-protein] dehydratase: fabZ.
5) Enoylglutaryl-[acp] methyl ester <=> Glutaryl-[acp] methyl ester. Enoylglutaryl-[acp] methyl ester + NADPH + H+ <=> Glutaryl-[acp] methyl ester + NADP+ (R10118, EC 1.3.1.10). Catalysed by enoyl-[acyl-carrier protein] reductase I: fabI.
6) Glutaryl-[acp] methyl ester <=> 3-Ketopimeloyl-[acp] methyl ester. Glutaryl-[acp] methyl ester + Malonyl-[acyl-carrier protein] <=> 3-Ketopimeloyl-[acp] methyl ester + CO2 + Acyl-carrier protein (R10119, EC 2.3.1.179). Catalysed by 3-oxoacyl-[acyl-carrier-protein] synthase II: KCTCHS21_38780.
7) 3-Ketopimeloyl-[acp] methyl ester <=> 3-Hydroxypimeloyl-[acp] methyl ester. 3-Ketopimeloyl-[acp] methyl ester + NADPH + H+ <=> 3-Hydroxypimeloyl-[acp] methyl ester + NADP+ (R10120, EC 1.1.1.100). Catalysed by 3-oxoacyl-[acyl-carrier protein] reductase: KCTCHS21_21520, fabG_2, KCTCHS21_37680, fabG_3, fabG_4, KCTCHS21_58340.
8) 3-Hydroxypimeloyl-[acp] methyl ester <=> Enoylpimeloyl-[acp] methyl ester. 3-Hydroxypimeloyl-[acp] methyl ester <=> Enoylpimeloyl-[acp] methyl ester + H2O (R10121, EC 4.2.1.59). Catalysed by 3-hydroxyacyl-[acyl-carrier-protein] dehydratase: fabZ.
9) Enoylpimeloyl-[acp] methyl ester <=> Pimeloyl-[acyl-carrier protein] methyl ester. Enoylpimeloyl-[acp] methyl ester + NADPH + H+ <=> Pimeloyl-[acyl-carrier protein] methyl ester + NADP+ (R10122, EC 1.3.1.10). Catalysed by enoyl-[acyl-carrier protein] reductase I: fabI.
10) Pimeloyl-[acyl-carrier protein] methyl ester <=> Pimeloyl-[acyl-carrier protein]. Pimeloyl-[acyl-carrier protein] methyl ester + H2O <=> Pimeloyl-[acyl-carrier protein] + Methanol (R09725, EC 3.1.1.85). Catalysed by pimeloyl-[acyl-carrier protein] methyl ester esterase: bioH (KCTCHS21_53470).

Riboflavin biosynthesis, plants and bacteria, GTP => riboflavin/FMN/FAD (module M00125, complete in this genome):
1) GTP <=> 2,5-Diamino-6-(5-phospho-D-ribosylamino)pyrimidin-4(3H)-one. GTP + 4 H2O <=> Formate + 2,5-Diamino-6-(5-phospho-D-ribosylamino)pyrimidin-4(3H)-one + 2 Orthophosphate (R00425, EC 3.5.4.25). Catalysed by 3,4-dihydroxy 2-butanone 4-phosphate synthase / GTP cyclohydrolase II: ribBA (KCTCHS21_25450).
2) 2,5-Diamino-6-(5-phospho-D-ribosylamino)pyrimidin-4(3H)-one <=> 5-Amino-6-(5'-phosphoribosylamino)uracil. 2,5-Diamino-6-(5-phospho-D-ribosylamino)pyrimidin-4(3H)-one + H2O <=> 5-Amino-6-(5'-phosphoribosylamino)uracil + Ammonia (R03459, EC 3.5.4.26). Catalysed by diaminohydroxyphosphoribosylaminopyrimidine deaminase / 5-amino-6-(5-phosphoribosylamino)uracil reductase: ribD (KCTCHS21_25430).
3) 5-Amino-6-(5'-phosphoribosylamino)uracil <=> 5-Amino-6-(5'-phospho-D-ribitylamino)uracil. 5-Amino-6-(5'-phospho-D-ribitylamino)uracil + NADP+ <=> 5-Amino-6-(5'-phosphoribosylamino)uracil + NADPH + H+ (R03458, EC 1.1.1.193). Catalysed by diaminohydroxyphosphoribosylaminopyrimidine deaminase / 5-amino-6-(5-phosphoribosylamino)uracil reductase: ribD.
4) 5-Amino-6-(5'-phospho-D-ribitylamino)uracil <=> 5-Amino-6-(1-D-ribitylamino)uracil. 5-Amino-6-(5'-phospho-D-ribitylamino)uracil + H2O <=> 5-Amino-6-(1-D-ribitylamino)uracil + Orthophosphate (R07280, EC 3.1.3.104). Catalysed by 5-amino-6-(5-phospho-D-ribitylamino)uracil phosphatase: KCTCHS21_04170.
5) New starting compound: D-Ribulose 5-phosphate <=> L-3,4-Dihydroxybutan-2-one 4-phosphate. D-Ribulose 5-phosphate <=> L-3,4-Dihydroxybutan-2-one 4-phosphate + Formate (R07281, EC 4.1.99.12). Catalysed by 3,4-dihydroxy 2-butanone 4-phosphate synthase / GTP cyclohydrolase II: ribBA.
6) 5-Amino-6-(1-D-ribitylamino)uracil + L-3,4-Dihydroxybutan-2-one 4-phosphate <=> 6,7-Dimethyl-8-(D-ribityl)lumazine. 5-Amino-6-(1-D-ribitylamino)uracil + L-3,4-Dihydroxybutan-2-one 4-phosphate <=> 6,7-Dimethyl-8-(D-ribityl)lumazine + 2 H2O + Orthophosphate (R04457, EC 2.5.1.78). Catalysed by 6,7-dimethyl-8-ribityllumazine synthase: ribH (KCTCHS21_25460).
7) 6,7-Dimethyl-8-(D-ribityl)lumazine <=> Riboflavin. 2 6,7-Dimethyl-8-(D-ribityl)lumazine <=> Riboflavin + 5-Amino-6-(1-D-ribitylamino)uracil (R00066, EC 2.5.1.9). Catalysed by riboflavin synthase: KCTCHS21_25440.
8) Riboflavin <=> FMN. ATP + Riboflavin <=> ADP + FMN (R00549, EC 2.7.1.26). Catalysed by riboflavin kinase / FMN adenylyltransferase: KCTCHS21_37870.
9) FMN <=> FAD. ATP + FMN <=> Diphosphate + FAD (R00161, EC 2.7.7.2). Catalysed by riboflavin kinase / FMN adenylyltransferase: KCTCHS21_37870.

C5 isoprenoid biosynthesis, non-mevalonate pathway (module M00096, complete in this genome):
1) D-Glyceraldehyde 3-phosphate + Pyruvate <=> 1-Deoxy-D-xylulose 5-phosphate. Pyruvate + D-Glyceraldehyde 3-phosphate <=> 1-Deoxy-D-xylulose 5-phosphate + CO2 (R05636, EC 2.2.1.7). Catalysed by 1-deoxy-D-xylulose-5-phosphate synthase: dxs (KCTCHS21_24870).
2) 1-Deoxy-D-xylulose 5-phosphate <=> 2-C-Methyl-D-erythritol 4-phosphate. 2-C-Methyl-D-erythritol 4-phosphate + NADP+ <=> 1-Deoxy-D-xylulose 5-phosphate + NADPH + H+ (R05688, EC 1.1.1.267). Catalysed by 1-deoxy-D-xylulose-5-phosphate reductoisomerase: dxr2 (KCTCHS21_38010).
3) 2-C-Methyl-D-erythritol 4-phosphate <=> 4-(Cytidine 5'-diphospho)-2-C-methyl-D-erythritol. 2-C-Methyl-D-erythritol 4-phosphate + CTP <=> 4-(Cytidine 5'-diphospho)-2-C-methyl-D-erythritol + Diphosphate (R05633, EC 2.7.7.60). Catalysed by 2-C-methyl-D-erythritol 4-phosphate cytidylyltransferase: KCTCHS21_54630.
4) 4-(Cytidine 5'-diphospho)-2-C-methyl-D-erythritol <=> 2-Phospho-4-(cytidine 5'-diphospho)-2-C-methyl-D-erythritol. 4-(Cytidine 5'-diphospho)-2-C-methyl-D-erythritol + ATP <=> 2-Phospho-4-(cytidine 5'-diphospho)-2-C-methyl-D-erythritol + ADP (R05634, EC 2.7.1.148). Catalysed by 4-diphosphocytidyl-2-C-methyl-D-erythritol kinase: ispE (KCTCHS21_00410).
5) 2-Phospho-4-(cytidine 5'-diphospho)-2-C-methyl-D-erythritol <=> 2-C-Methyl-D-erythritol 2,4-cyclodiphosphate. 2-Phospho-4-(cytidine 5'-diphospho)-2-C-methyl-D-erythritol <=> 2-C-Methyl-D-erythritol 2,4-cyclodiphosphate + CMP (R05637, EC 4.6.1.12). Catalysed by 2-C-methyl-D-erythritol 2,4-cyclodiphosphate synthase: ispF (KCTCHS21_54620).
6) 2-C-Methyl-D-erythritol 2,4-cyclodiphosphate <=> 1-Hydroxy-2-methyl-2-butenyl 4-diphosphate. 2-C-Methyl-D-erythritol 2,4-cyclodiphosphate + 2 Reduced ferredoxin <=> 1-Hydroxy-2-methyl-2-butenyl 4-diphosphate + H2O + 2 Oxidized ferredoxin (R08689, EC 1.17.7.1). Catalysed by (E)-4-hydroxy-3-methylbut-2-enyl-diphosphate synthase: ispG (KCTCHS21_19070). Alternatively: 1-Hydroxy-2-methyl-2-butenyl 4-diphosphate + H2O + Oxidized flavodoxin <=> 2-C-Methyl-D-erythritol 2,4-cyclodiphosphate + Reduced flavodoxin (R10859, EC 1.17.7.3). Catalysed by (E)-4-hydroxy-3-methylbut-2-enyl-diphosphate synthase: ispG.
7) 1-Hydroxy-2-methyl-2-butenyl 4-diphosphate <=> Isopentenyl diphosphate. 1-Hydroxy-2-methyl-2-butenyl 4-diphosphate + 2 Reduced ferredoxin + 2 H+ <=> Isopentenyl diphosphate + 2 Oxidized ferredoxin + H2O (R05884, EC 1.17.7.4). Catalysed by 4-hydroxy-3-methylbut-2-en-1-yl diphosphate reductase: ispH (KCTCHS21_16310).
8) Isopentenyl diphosphate <=> Dimethylallyl diphosphate (R01123, EC 5.3.3.2). Catalysed by isopentenyl-diphosphate Delta-isomerase: fni (KCTCHS21_30360).

Heme biosynthesis, bacteria, glutamyl-tRNA => coproporphyrin III => heme (module M00926, complete in this genome):
1) L-Glutamyl-tRNA(Glu) <=> (S)-4-Amino-5-oxopentanoate. L-Glutamyl-tRNA(Glu) + NADPH + H+ <=> (S)-4-Amino-5-oxopentanoate + tRNA(Glu) + NADP+ (R04109, EC 1.2.1.70). Catalysed by glutamyl-tRNA reductase: hemA (KCTCHS21_19130).
2) (S)-4-Amino-5-oxopentanoate <=> 5-Aminolevulinate. 5-Aminolevulinate <=> (S)-4-Amino-5-oxopentanoate (R02272, EC 5.4.3.8). Catalysed by glutamate-1-semialdehyde 2,1-aminomutase: KCTCHS21_06040, hemL (KCTCHS21_11770), hemL2 (KCTCHS21_19190), KCTCHS21_22660, gsaB (KCTCHS21_51210).
3) 5-Aminolevulinate <=> Porphobilinogen. 2 5-Aminolevulinate <=> Porphobilinogen + 2 H2O (R00036, EC 4.2.1.24). Catalysed by porphobilinogen synthase: hemB (KCTCHS21_19180).
4) Porphobilinogen <=> Hydroxymethylbilane. 4 Porphobilinogen + H2O <=> Hydroxymethylbilane + 4 Ammonia (R00084, EC 2.5.1.61). Catalysed by hydroxymethylbilane synthase: hemC (KCTCHS21_19160).
5) Hydroxymethylbilane <=> Uroporphyrinogen III. Hydroxymethylbilane <=> Uroporphyrinogen III + H2O (R03165, EC 4.2.1.75). Catalysed by uroporphyrinogen III methyltransferase / synthase: KCTCHS21_19170.
6) Uroporphyrinogen III <=> Coproporphyrinogen III. Uroporphyrinogen III <=> Coproporphyrinogen III + 4 CO2 (R03197, EC 4.1.1.37). Catalysed by uroporphyrinogen decarboxylase: KCTCHS21_06360, hemE (KCTCHS21_42650).
7) Coproporphyrinogen III <=> Coproporphyrin III. Coproporphyrinogen III + 3 Oxygen <=> Coproporphyrin III + 3 Hydrogen peroxide (R04178, EC 1.3.3.15). Catalysed by protoporphyrinogen/coproporphyrinogen III oxidase: hemY (KCTCHS21_42630).
8) Coproporphyrin III <=> Fe-coproporphyrin III. Fe-coproporphyrin III + 2 H+ <=> Coproporphyrin III + Fe2+ (R11329, EC 4.99.1.9). Catalysed by protoporphyrin/coproporphyrin ferrochelatase: hemH (KCTCHS21_42640).
9) Fe-coproporphyrin III <=> Heme. Fe-coproporphyrin III + 2 Hydrogen peroxide <=> Heme + 2 CO2 + 4 H2O (R11522, EC 1.3.98.5). Catalysed by hydrogen peroxide-dependent heme synthase: KCTCHS21_44860.

Lysine biosynthesis, DAP aminotransferase pathway, aspartate => lysine (module M00527, complete in this genome):
1) L-Aspartate <=> 4-Phospho-L-aspartate. Reaction R00480 (KCTCHS21_24630, KCTCHS21_37770), as in step 1 of module M00017.
2) 4-Phospho-L-aspartate <=> L-Aspartate 4-semialdehyde. Reaction R02291 (asd), as in step 2 of module M00017.
3) L-Aspartate 4-semialdehyde <=> (2S,4S)-4-Hydroxy-2,3,4,5-tetrahydrodipicolinate. L-Aspartate 4-semialdehyde + Pyruvate <=> (2S,4S)-4-Hydroxy-2,3,4,5-tetrahydrodipicolinate + H2O (R10147, EC 4.3.3.7). Catalysed by 4-hydroxy-tetrahydrodipicolinate synthase: dapA (KCTCHS21_37760).
4) (2S,4S)-4-Hydroxy-2,3,4,5-tetrahydrodipicolinate <=> 2,3,4,5-Tetrahydrodipicolinate. 2,3,4,5-Tetrahydrodipicolinate + NAD+ + H2O <=> (2S,4S)-4-Hydroxy-2,3,4,5-tetrahydrodipicolinate + NADH + H+ (R04198, EC 1.17.1.8). Catalysed by 4-hydroxy-tetrahydrodipicolinate reductase: dapB (KCTCHS21_26290). Alternatively: 2,3,4,5-Tetrahydrodipicolinate + NADP+ + H2O <=> (2S,4S)-4-Hydroxy-2,3,4,5-tetrahydrodipicolinate + NADPH + H+ (R04199, EC 1.17.1.8). Catalysed by 4-hydroxy-tetrahydrodipicolinate reductase: dapB.
5) 2,3,4,5-Tetrahydrodipicolinate <=> LL-2,6-Diaminoheptanedioate. LL-2,6-Diaminoheptanedioate + 2-Oxoglutarate <=> 2,3,4,5-Tetrahydrodipicolinate + L-Glutamate + H2O (R07613, EC 2.6.1.83). Catalysed by LL-diaminopimelate aminotransferase: KCTCHS21_15970, KCTCHS21_40490.
6) LL-2,6-Diaminoheptanedioate <=> meso-2,6-Diaminoheptanedioate (R02735, EC 5.1.1.7). Catalysed by diaminopimelate epimerase: KCTCHS21_39370.
7) meso-2,6-Diaminoheptanedioate <=> L-Lysine. meso-2,6-Diaminoheptanedioate <=> L-Lysine + CO2 (R00451, EC 4.1.1.20). Catalysed by diaminopimelate decarboxylase: lysA (KCTCHS21_25400).

Deoxyribonucleotide biosynthesis, ADP/GDP/CDP/UDP => dATP/dGTP/dCTP/dUTP (module M00053, complete in this genome):
1) ADP <=> dADP. dADP + Thioredoxin disulfide + H2O <=> Thioredoxin + ADP (R02017, EC 1.17.4.1). Catalysed by ribonucleoside-diphosphate reductase alpha chain: nrdE (KCTCHS21_15740), KCTCHS21_17160, KCTCHS21_23170; ribonucleoside-diphosphate reductase beta chain: nrdF (KCTCHS21_15730), KCTCHS21_17170.
2) dADP <=> dATP. ATP + dADP <=> ADP + dATP (R01137, EC 2.7.4.6). Catalysed by nucleoside-diphosphate kinase: ndk (KCTCHS21_25990).
3) New starting compound: GDP <=> dGDP. dGDP + Thioredoxin disulfide + H2O <=> GDP + Thioredoxin (R02019, EC 1.17.4.1). Catalysed by ribonucleoside-diphosphate reductase alpha chain: nrdE, KCTCHS21_17160, KCTCHS21_23170; ribonucleoside-diphosphate reductase beta chain: nrdF, KCTCHS21_17170.
4) dGDP <=> dGTP. ATP + dGDP <=> ADP + dGTP (R01857, EC 2.7.4.6). Catalysed by nucleoside-diphosphate kinase: ndk.
5) New starting compound: CDP <=> dCDP. dCDP + Thioredoxin disulfide + H2O <=> Thioredoxin + CDP (R02024, EC 1.17.4.1). Catalysed by ribonucleoside-diphosphate reductase alpha chain: nrdE, KCTCHS21_17160, KCTCHS21_23170; ribonucleoside-diphosphate reductase beta chain: nrdF, KCTCHS21_17170.
6) dCDP <=> dCTP. ATP + dCDP <=> ADP + dCTP (R02326, EC 2.7.4.6). Catalysed by nucleoside-diphosphate kinase: ndk.
7) New starting compound: UDP <=> dUDP. dUDP + Thioredoxin disulfide + H2O <=> Thioredoxin + UDP (R02018, EC 1.17.4.1). Catalysed by ribonucleoside-diphosphate reductase alpha chain: nrdE, KCTCHS21_17160, KCTCHS21_23170; ribonucleoside-diphosphate reductase beta chain: nrdF, KCTCHS21_17170.
8) dUDP <=> dUTP. ATP + dUDP <=> ADP + dUTP (R02331, EC 2.7.4.6). Catalysed by nucleoside-diphosphate kinase: ndk.

Siroheme biosynthesis, glutamyl-tRNA => siroheme (module M00846, complete in this genome):
1) L-Glutamyl-tRNA(Glu) <=> (S)-4-Amino-5-oxopentanoate. Reaction R04109 (hemA), as in step 1 of module M00926.
2) (S)-4-Amino-5-oxopentanoate <=> 5-Aminolevulinate. Reaction R02272 (KCTCHS21_06040, hemL, hemL2, KCTCHS21_22660, gsaB), as in step 2 of module M00926.
3) 5-Aminolevulinate <=> Porphobilinogen. Reaction R00036 (hemB), as in step 3 of module M00926.
4) Porphobilinogen <=> Hydroxymethylbilane. Reaction R00084 (hemC), as in step 4 of module M00926.
5) Hydroxymethylbilane <=> Uroporphyrinogen III. Reaction R03165 (KCTCHS21_19170), as in step 5 of module M00926.
6) Uroporphyrinogen III <=> Precorrin 2. 2 S-Adenosyl-L-methionine + Uroporphyrinogen III <=> 2 S-Adenosyl-L-homocysteine + Precorrin 2 (R03194, EC 2.1.1.107). Catalysed by uroporphyrinogen III methyltransferase / synthase: KCTCHS21_19170.
7) Precorrin 2 <=> Sirohydrochlorin. Precorrin 2 + NAD+ <=> Sirohydrochlorin + NADH + H+ (R03947, EC 1.3.1.76). Catalysed by precorrin-2 dehydrogenase: KCTCHS21_19150.
8) Sirohydrochlorin <=> Siroheme. Siroheme + 2 H+ <=> Fe2+ + Sirohydrochlorin (R02864, EC 4.99.1.4). Catalysed by sirohydrochlorin ferrochelatase: KCTCHS21_50880.

Shikimate pathway, phosphoenolpyruvate + erythrose-4P => chorismate (module M00022, complete in this genome):
1) Phosphoenolpyruvate + D-Erythrose 4-phosphate <=> 2-Dehydro-3-deoxy-D-arabino-heptonate 7-phosphate. Phosphoenolpyruvate + D-Erythrose 4-phosphate + H2O <=> 2-Dehydro-3-deoxy-D-arabino-heptonate 7-phosphate + Orthophosphate (R01826, EC 2.5.1.54). Catalysed by 3-deoxy-7-phosphoheptulonate synthase: aroF2 (KCTCHS21_16330).
2) 2-Dehydro-3-deoxy-D-arabino-heptonate 7-phosphate <=> 3-Dehydroquinate. 2-Dehydro-3-deoxy-D-arabino-heptonate 7-phosphate <=> 3-Dehydroquinate + Orthophosphate (R03083, EC 4.2.3.4). Catalysed by 3-dehydroquinate synthase: aroB (KCTCHS21_26020).
3) 3-Dehydroquinate <=> 3-Dehydroshikimate. 3-Dehydroquinate <=> 3-Dehydroshikimate + H2O (R03084, EC 4.2.1.10). Catalysed by 3-dehydroquinate dehydratase II: aroQ (KCTCHS21_24600).
4) 3-Dehydroshikimate <=> Shikimate. Shikimate + NADP+ <=> 3-Dehydroshikimate + NADPH + H+ (R02413, EC 1.1.1.25). Catalysed by shikimate dehydrogenase: aroE (KCTCHS21_41850).
5) Shikimate <=> Shikimate 3-phosphate. ATP + Shikimate <=> ADP + Shikimate 3-phosphate (R02412, EC 2.7.1.71). Catalysed by shikimate kinase: aroK (KCTCHS21_39780).
6) Shikimate 3-phosphate <=> 5-O-(1-Carboxyvinyl)-3-phosphoshikimate. Phosphoenolpyruvate + Shikimate 3-phosphate <=> Orthophosphate + 5-O-(1-Carboxyvinyl)-3-phosphoshikimate (R03460, EC 2.5.1.19). Catalysed by 3-phosphoshikimate 1-carboxyvinyltransferase: aroA (KCTCHS21_39740).
7) 5-O-(1-Carboxyvinyl)-3-phosphoshikimate <=> Chorismate. 5-O-(1-Carboxyvinyl)-3-phosphoshikimate <=> Chorismate + Orthophosphate (R01714, EC 4.2.3.5). Catalysed by chorismate synthase: aroC (KCTCHS21_26010).

UDP-MurNAc biosynthesis, Fru-6P => UDP-MurNAc (module M00995, complete in this genome):
1) D-Fructose 6-phosphate <=> D-Glucosamine 6-phosphate. L-Glutamine + D-Fructose 6-phosphate <=> L-Glutamate + D-Glucosamine 6-phosphate (R00768, EC 2.6.1.16). Catalysed by glutamine---fructose-6-phosphate transaminase (isomerizing): KCTCHS21_17870, KCTCHS21_53780.
2) D-Glucosamine 6-phosphate <=> alpha-D-Glucosamine 1-phosphate. alpha-D-Glucosamine 1-phosphate <=> D-Glucosamine 6-phosphate (R02060, EC 5.4.2.10). Catalysed by phosphoglucosamine mutase: glmM (KCTCHS21_53790).
3) alpha-D-Glucosamine 1-phosphate <=> N-Acetyl-alpha-D-glucosamine 1-phosphate. Acetyl-CoA + alpha-D-Glucosamine 1-phosphate <=> CoA + N-Acetyl-alpha-D-glucosamine 1-phosphate (R05332, EC 2.3.1.157). Catalysed by bifunctional UDP-N-acetylglucosamine pyrophosphorylase / glucosamine-1-phosphate N-acetyltransferase: glmU (KCTCHS21_00460).
4) N-Acetyl-alpha-D-glucosamine 1-phosphate <=> UDP-N-acetyl-alpha-D-glucosamine. UTP + N-Acetyl-alpha-D-glucosamine 1-phosphate <=> Diphosphate + UDP-N-acetyl-alpha-D-glucosamine (R00416, EC 2.7.7.23). Catalysed by bifunctional UDP-N-acetylglucosamine pyrophosphorylase / glucosamine-1-phosphate N-acetyltransferase: glmU.
5) UDP-N-acetyl-alpha-D-glucosamine <=> UDP-N-acetyl-3-(1-carboxyvinyl)-D-glucosamine. Phosphoenolpyruvate + UDP-N-acetyl-alpha-D-glucosamine <=> UDP-N-acetyl-3-(1-carboxyvinyl)-D-glucosamine + Orthophosphate (R00660, EC 2.5.1.7). Catalysed by UDP-N-acetylglucosamine 1-carboxyvinyltransferase: murAB (KCTCHS21_04780), murA (KCTCHS21_40700), murA1 (KCTCHS21_56060).
6) UDP-N-acetyl-3-(1-carboxyvinyl)-D-glucosamine <=> UDP-N-acetylmuramate. UDP-N-acetylmuramate + NAD+ <=> UDP-N-acetyl-3-(1-carboxyvinyl)-D-glucosamine + NADH + H+ (R03191, EC 1.3.1.98). Catalysed by UDP-N-acetylmuramate dehydrogenase: murB (KCTCHS21_40710). Alternatively: UDP-N-acetylmuramate + NADP+ <=> UDP-N-acetyl-3-(1-carboxyvinyl)-D-glucosamine + NADPH + H+ (R03192, EC 1.3.1.98). Catalysed by UDP-N-acetylmuramate dehydrogenase: murB.

Ornithine biosynthesis, glutamate => ornithine (module M00028, complete in this genome):
1) L-Glutamate <=> N-Acetyl-L-glutamate. Acetyl-CoA + L-Glutamate <=> CoA + N-Acetyl-L-glutamate (R00259, EC 2.3.1.1). Catalysed by amino-acid N-acetyltransferase: KCTCHS21_41570; glutamate N-acetyltransferase / amino-acid N-acetyltransferase: argJ (KCTCHS21_55180).
2) N-Acetyl-L-glutamate <=> N-Acetyl-L-glutamate 5-phosphate. ATP + N-Acetyl-L-glutamate <=> ADP + N-Acetyl-L-glutamate 5-phosphate (R02649, EC 2.7.2.8). Catalysed by acetylglutamate kinase: argB (KCTCHS21_55170).
3) N-Acetyl-L-glutamate 5-phosphate <=> N-Acetyl-L-glutamate 5-semialdehyde. N-Acetyl-L-glutamate 5-semialdehyde + Orthophosphate + NADP+ <=> N-Acetyl-L-glutamate 5-phosphate + NADPH + H+ (R03443, EC 1.2.1.38). Catalysed by N-acetyl-gamma-glutamyl-phosphate reductase: argC_1 (KCTCHS21_52640), argC_2 (KCTCHS21_55190).
4) N-Acetyl-L-glutamate 5-semialdehyde <=> N-Acetylornithine. N-Acetylornithine + 2-Oxoglutarate <=> N-Acetyl-L-glutamate 5-semialdehyde + L-Glutamate (R02283, EC 2.6.1.11). Catalysed by acetylornithine/N-succinyldiaminopimelate aminotransferase: argD (KCTCHS21_55160).
5) N-Acetylornithine <=> L-Ornithine. N-Acetylornithine + H2O <=> Acetate + L-Ornithine (R00669, EC 3.5.1.16). Catalysed by acetylornithine deacetylase: yodQ_1 (KCTCHS21_06000), yodQ_2 (KCTCHS21_59280). Alternatively: N-Acetylornithine + L-Glutamate <=> L-Ornithine + N-Acetyl-L-glutamate (R02282, EC 2.3.1.35). Catalysed by glutamate N-acetyltransferase / amino-acid N-acetyltransferase: argJ.

Pyrimidine deoxyribonucleotide biosynthesis, UDP => dTTP (module M00938, complete in this genome):
1) UDP <=> dUDP. Reaction R02018 (nrdE, KCTCHS21_17160, KCTCHS21_23170, nrdF, KCTCHS21_17170), as in step 7 of module M00053.
2) dUDP <=> dUTP. Reaction R02331 (ndk), as in step 8 of module M00053.
3) dUTP <=> dUMP. dUTP + H2O <=> dUMP + Diphosphate (R02100, EC 3.6.1.23). Catalysed by dUTP diphosphatase: dut (KCTCHS21_37820).
4) dUMP <=> dTMP. dUMP + 5,10-Methylenetetrahydrofolate <=> Dihydrofolate + dTMP (R02101, EC 2.1.1.45). Catalysed by thymidylate synthase: thyA (KCTCHS21_30870).
5) dTMP <=> dTDP. ATP + dTMP <=> ADP + dTDP (R02094, EC 2.7.4.9). Catalysed by dTMP kinase: tmk (KCTCHS21_00230).
6) dTDP <=> dTTP. ATP + dTDP <=> ADP + dTTP (R02093, EC 2.7.4.6). Catalysed by nucleoside-diphosphate kinase: ndk.

Guanine ribonucleotide biosynthesis, IMP => GDP,GTP (module M00050, complete in this genome):
1) IMP <=> Xanthosine 5'-phosphate. IMP + NAD+ + H2O <=> Xanthosine 5'-phosphate + NADH + H+ (R01130, EC 1.1.1.205). Catalysed by IMP dehydrogenase: guaB (KCTCHS21_00930).
2) Xanthosine 5'-phosphate <=> GMP. ATP + Xanthosine 5'-phosphate + Ammonia <=> AMP + Diphosphate + GMP (R01230, EC 6.3.5.2). Catalysed by GMP synthase (glutamine-hydrolysing): guaA (KCTCHS21_51130). Alternatively: ATP + Xanthosine 5'-phosphate + L-Glutamine + H2O <=> AMP + Diphosphate + GMP + L-Glutamate (R01231, EC 6.3.5.2). Catalysed by GMP synthase (glutamine-hydrolysing): guaA.
3) GMP <=> GDP. ATP + GMP <=> ADP + GDP (R00332, EC 2.7.4.8). Catalysed by guanylate kinase: gmk_1 (KCTCHS21_14000), gmk_2 (KCTCHS21_39320).
4) GDP <=> GTP. ATP + GDP <=> ADP + GTP (R00330, EC 2.7.4.6). Catalysed by nucleoside-diphosphate kinase: ndk.

Pyrimidine ribonucleotide biosynthesis, UMP => UDP/UTP,CDP/CTP (module M00052, complete in this genome):
1) UMP <=> UDP. ATP + UMP <=> ADP + UDP (R00158, EC 2.7.4.22). Catalysed by uridylate kinase: pyrH (KCTCHS21_38050).
2) UDP <=> UTP. ATP + UDP <=> ADP + UTP (R00156, EC 2.7.4.6). Catalysed by nucleoside-diphosphate kinase: ndk.
3) UTP <=> CTP. ATP + UTP + Ammonia <=> ADP + Orthophosphate + CTP (R00571, EC 6.3.4.2). Catalysed by CTP synthase: pyrG (KCTCHS21_04750). Alternatively: ATP + UTP + L-Glutamine + H2O <=> ADP + Orthophosphate + CTP + L-Glutamate (R00573, EC 6.3.4.2). Catalysed by CTP synthase: pyrG.
4) CTP <=> CDP. ATP + CDP <=> ADP + CTP (R00570, EC 2.7.4.6). Catalysed by nucleoside-diphosphate kinase: ndk.

NAD biosynthesis, aspartate => quinolinate => NAD (module M00115, complete in this genome):
1) L-Aspartate <=> Iminoaspartate. L-Aspartate + Oxygen <=> Iminoaspartate + Hydrogen peroxide (R00481, EC 1.4.3.16). Catalysed by L-aspartate oxidase: nadB (KCTCHS21_00770).
2) Iminoaspartate <=> Quinolinate. Quinolinate + 2 H2O + Orthophosphate <=> Iminoaspartate + Glycerone phosphate (R04292, EC 2.5.1.72). Catalysed by quinolinate synthase: KCTCHS21_00760.
3) Quinolinate <=> Nicotinate D-ribonucleotide. Nicotinate D-ribonucleotide + Diphosphate + CO2 <=> Quinolinate + 5-Phospho-alpha-D-ribose 1-diphosphate (R03348, EC 2.4.2.19). Catalysed by nicotinate-nucleotide pyrophosphorylase (carboxylating): KCTCHS21_00780.
4) Nicotinate D-ribonucleotide <=> Deamino-NAD+. ATP + Nicotinate D-ribonucleotide <=> Diphosphate + Deamino-NAD+ (R03005, EC 2.7.7.18). Catalysed by nicotinate-nucleotide adenylyltransferase: nadD (KCTCHS21_41830).
5) Deamino-NAD+ <=> NAD+. ATP + Deamino-NAD+ + Ammonia <=> AMP + Diphosphate + NAD+ (R00189, EC 6.3.1.5). Catalysed by NAD+ synthase: nadE (KCTCHS21_51750).

Pantothenate biosynthesis, valine/L-aspartate => pantothenate (module M00119, complete in this genome):
1) L-Valine <=> 3-Methyl-2-oxobutanoic acid. Reaction R01214 (ilvK), as in step 5 of module M00019.
2) 3-Methyl-2-oxobutanoic acid <=> 2-Dehydropantoate. 5,10-Methylenetetrahydrofolate + 3-Methyl-2-oxobutanoic acid + H2O <=> Tetrahydrofolate + 2-Dehydropantoate (R01226, EC 2.1.2.11). Catalysed by 3-methyl-2-oxobutanoate hydroxymethyltransferase: panB (KCTCHS21_26350).
3) 2-Dehydropantoate <=> (R)-Pantoate. (R)-Pantoate + NADP+ <=> 2-Dehydropantoate + NADPH + H+ (R02472, EC 1.1.1.169). Catalysed by 2-dehydropantoate 2-reductase: KCTCHS21_29220, panE (KCTCHS21_40890), ykpB (KCTCHS21_56730).
4) New starting compound: L-Aspartate <=> beta-Alanine. L-Aspartate <=> beta-Alanine + CO2 (R00489, EC 4.1.1.11). Catalysed by aspartate 1-decarboxylase: panD (KCTCHS21_26370).
5) (R)-Pantoate + beta-Alanine <=> Pantothenate. ATP + (R)-Pantoate + beta-Alanine <=> AMP + Diphosphate + Pantothenate (R02473, EC 6.3.2.1). Catalysed by pantoate--beta-alanine ligase: panC (KCTCHS21_26360).

Coenzyme A biosynthesis, pantothenate => CoA (module M00120, complete in this genome):
1) Pantothenate <=> D-4'-Phosphopantothenate. ATP + Pantothenate <=> ADP + D-4'-Phosphopantothenate (R03018, EC 2.7.1.33). Catalysed by type III pantothenate kinase: coaX (KCTCHS21_00790).
2) D-4'-Phosphopantothenate <=> (R)-4'-Phosphopantothenoyl-L-cysteine. CTP + D-4'-Phosphopantothenate + L-Cysteine <=> CMP + Diphosphate + (R)-4'-Phosphopantothenoyl-L-cysteine (R04231, EC 6.3.2.5). Catalysed by phosphopantothenoylcysteine decarboxylase / phosphopantothenate---cysteine ligase: dfp (KCTCHS21_39300).
3) (R)-4'-Phosphopantothenoyl-L-cysteine <=> Pantetheine 4'-phosphate. (R)-4'-Phosphopantothenoyl-L-cysteine <=> Pantetheine 4'-phosphate + CO2 (R03269, EC 4.1.1.36). Catalysed by phosphopantothenoylcysteine decarboxylase / phosphopantothenate---cysteine ligase: dfp.
4) Pantetheine 4'-phosphate <=> Dephospho-CoA. ATP + Pantetheine 4'-phosphate <=> Diphosphate + Dephospho-CoA (R03035, EC 2.7.7.3). Catalysed by pantetheine-phosphate adenylyltransferase: coaD_1 (KCTCHS21_13040), coaD_2 (KCTCHS21_38890), KCTCHS21_50640.
5) Dephospho-CoA <=> CoA. ATP + Dephospho-CoA <=> ADP + CoA (R00130, EC 2.7.1.24). Catalysed by dephospho-CoA kinase: coaE (KCTCHS21_43190).

Biotin biosynthesis, pimeloyl-ACP/CoA => biotin (module M00123, complete in this genome):
1) Pimeloyl-[acyl-carrier protein] <=> 8-Amino-7-oxononanoate. Pimeloyl-[acyl-carrier protein] + L-Alanine <=> 8-Amino-7-oxononanoate + Acyl-carrier protein + CO2 (R10124, EC 2.3.1.47). Catalysed by 8-amino-7-oxononanoate synthase: bioF (KCTCHS21_53480).
2) New starting compound: Pimeloyl-CoA <=> 8-Amino-7-oxononanoate. Pimeloyl-CoA + L-Alanine <=> 8-Amino-7-oxononanoate + CoA + CO2 (R03210, EC 2.3.1.47). Catalysed by 8-amino-7-oxononanoate synthase: bioF.
3) 8-Amino-7-oxononanoate <=> 7,8-Diaminononanoate. S-Adenosyl-L-methionine + 8-Amino-7-oxononanoate <=> S-Adenosyl-4-methylthio-2-oxobutanoate + 7,8-Diaminononanoate (R03231, EC 2.6.1.62). Catalysed by adenosylmethionine---8-amino-7-oxononanoate aminotransferase: bioA (KCTCHS21_53510).
4) 7,8-Diaminononanoate <=> Dethiobiotin. ATP + 7,8-Diaminononanoate + CO2 <=> ADP + Orthophosphate + Dethiobiotin (R03182, EC 6.3.3.3). Catalysed by dethiobiotin synthetase: bioD (KCTCHS21_53500).
5) Dethiobiotin <=> Biotin. Dethiobiotin + Sulfur donor + 2 S-Adenosyl-L-methionine + 2 e- + 2 H+ <=> Biotin + 2 L-Methionine + 2 5'-Deoxyadenosine (R01078, EC 2.8.1.6). Catalysed by biotin synthase: bioB (KCTCHS21_53490).

Adenine ribonucleotide biosynthesis, IMP => ADP,ATP (module M00049, complete in this genome):
1) IMP <=> N6-(1,2-Dicarboxyethyl)-AMP. GTP + IMP + L-Aspartate <=> GDP + Orthophosphate + N6-(1,2-Dicarboxyethyl)-AMP (R01135, EC 6.3.4.4). Catalysed by adenylosuccinate synthase: purA_1 (KCTCHS21_41770), purA_2 (KCTCHS21_61710).
2) N6-(1,2-Dicarboxyethyl)-AMP <=> AMP. N6-(1,2-Dicarboxyethyl)-AMP <=> Fumarate + AMP (R01083, EC 4.3.2.2). Catalysed by adenylosuccinate lyase: purB.
3) AMP <=> ADP. ATP + AMP <=> 2 ADP (R00127, EC 2.7.4.3). Catalysed by adenylate kinase: adk (KCTCHS21_54100).
4) ADP <=> ATP. ATP + NDP <=> ADP + Nucleoside triphosphate (R00331, EC 2.7.4.6). Catalysed by nucleoside-diphosphate kinase: ndk.

Assimilatory sulfate reduction, sulfate => H2S (module M00176, complete in this genome):
1) Sulfate <=> Adenylyl sulfate. ATP + Sulfate <=> Diphosphate + Adenylyl sulfate (R00529, EC 2.7.7.4). Catalysed by sulfate adenylyltransferase: sat (KCTCHS21_53980).
2) Adenylyl sulfate <=> 3'-Phosphoadenylyl sulfate. ATP + Adenylyl sulfate <=> ADP + 3'-Phosphoadenylyl sulfate (R00509, EC 2.7.1.25). Catalysed by adenylylsulfate kinase: cysC_1 (KCTCHS21_10240), KCTCHS21_28740, cysC_2 (KCTCHS21_50760).
